One subsystem of Path2Models BMID000000142764, a genome-scale metabolic model of Chlamydia trachomatis serovar E (strain E/11023): 26 reactions and 42 genes.
The model assigns no subsystems; reactions are grouped by the KEGG pathway of their KEGG reaction, so a group may be only a fragment of its pathway. Arrows are two-way because the pipeline did not curate directions.

1. 10-Formyltetrahydrofolate:L-methionyl-tRNA N-formyltransferase, EC 2.1.2.9
   (6S)-5,6,7,8-tetrahydrofolate + N-formylmethionyl-tRNA(fMet) <-> 10-formyltetrahydrofolate(2-) + Met-tRNA(Met)  (intracellular)
   Genes: E11023_02790

2. L-Methionine:tRNAMet ligase (AMP-forming), EC 6.1.1.10
   H(+) + diphosphate(3-) + AMP + Met-tRNA(Met) <-> ATP + L-methionine zwitterion + tRNA(Met)  (intracellular)
   Genes: E11023_00170 or MetaCyc_GJU4_33_MONOMER

3. L-Cysteine:tRNA(Cys) ligase (AMP-forming), EC 6.1.1.16
   H(+) + ATP + L-cysteine zwitterion + tRNA(Cys) <-> diphosphate(3-) + AMP + L-cysteinyl-tRNA(Cys)  (intracellular)
   Genes: E11023_04140 or MetaCyc_GJU4_831_MONOMER

4. L-glutamate:tRNA(Glu) ligase (AMP-forming), EC 6.1.1.17, 6.1.1.24
   ATP + L-glutamate + tRNA(Glu) <-> diphosphate(3-) + AMP + L-glutamyl-tRNA(Glu)  (intracellular)
   Genes: E11023_02325 or MetaCyc_GJU4_472_MONOMER

5. Glu-tRNA(Gln):L-glutamine amido-ligase(ADP-forming), EC 6.3.5.7
   H2O + ATP + L-glutamine zwitterion + L-glutamyl-tRNA(Glu) <-> 2 H(+) + ADP + L-glutamate + Gln-tRNA(Gln) + phosphate  (intracellular)
   Genes: E11023_00015 or E11023_00020 or E11023_00025 or MetaCyc_GJU4_3_MONOMER

6. L-Glutamine:tRNA(Gln) ligase (AMP-forming), EC 6.1.1.18
   H(+) + diphosphate(3-) + AMP + Gln-tRNA(Gln) <-> ATP + L-glutamine zwitterion + tRNA(Gln)  (intracellular)

7. Asp-tRNA(Asn):L-glutamine amido-ligase (ADP-forming), EC 6.3.5.6
   H2O + ATP + L-glutamine zwitterion + L-aspartyl-tRNA(Asn) <-> 2 H(+) + ADP + L-glutamate + Asn-tRNA(Asn) + phosphate  (intracellular)
   Genes: E11023_00015 or E11023_00020 or E11023_00025 or MetaCyc_GJU4_3_MONOMER

8. L-Asparagine:tRNA(Asn) ligase (AMP-forming), EC 6.1.1.22
   H(+) + diphosphate(3-) + AMP + Asn-tRNA(Asn) <-> L-asparagine zwitterion + ATP + tRNA(Asn)  (intracellular)

9. L-Aspartate:tRNAAsp ligase (AMP-forming), EC 6.1.1.-, 6.1.1.23
   ATP + L-aspartate(1-) + tRNA(Asn) <-> diphosphate(3-) + AMP + L-aspartyl-tRNA(Asn)  (intracellular)

10. L-Aspartate:tRNA(Asp) ligase (AMP-forming), EC 6.1.1.12, 6.1.1.23
   ATP + L-aspartate(1-) + tRNA(Asp) <-> diphosphate(3-) + AMP + L-aspartyl-tRNA(Asn)  (intracellular)
   Genes: E11023_02850 or MetaCyc_GJU4_573_MONOMER

11. L-Isoleucine:tRNA(Ile) ligase (AMP-forming), EC 6.1.1.5
   H(+) + diphosphate(3-) + AMP + L-isoleucyl-tRNA(Ile) <-> L-isoleucine zwitterion + ATP + tRNA(Ile)  (intracellular)
   Genes: E11023_00105

12. L-Histidine:tRNA(His) ligase (AMP-forming), EC 6.1.1.21
   H(+) + diphosphate(3-) + AMP + L-histidyl-tRNA(His) <-> L-histidine zwitterion + ATP + tRNA(His)  (intracellular)
   Genes: E11023_02855 or MetaCyc_GJU4_574_MONOMER

13. L-Phenylalanine:tRNA(Ala) ligase (AMP-forming), EC 6.1.1.20
   H(+) + diphosphate(3-) + AMP + L-phenylalanyl-tRNA(Phe) <-> ATP + tRNA(Phe) + L-phenylalanine  (intracellular)
   Genes: E11023_02495 or E11023_04450 or MetaCyc_GJU4_505_MONOMER or MetaCyc_GJU4_890_MONOMER

14. L-Arginine:tRNA(Arg) ligase (AMP-forming), EC 6.1.1.19
   2 H(+) + diphosphate(3-) + AMP + Arg-tRNA(Arg) <-> ATP + L-argininium(1+) + tRNA(Arg)  (intracellular)
   Genes: E11023_02385 or MetaCyc_GJU4_481_MONOMER

15. glycine:tRNA(Gly) ligase (AMP-forming), EC 6.1.1.14
   H(+) + diphosphate(3-) + AMP + glycyl-tRNA(Gly) <-> glycine + ATP + tRNA(Gly)  (intracellular)
   Genes: E11023_04215 or MetaCyc_GJU4_846_MONOMER

16. L-Serine:tRNA(Ser) ligase (AMP-forming), EC 6.1.1.11
   H(+) + diphosphate(3-) + AMP + L-seryl-tRNA(Ser) <-> ATP + L-serine + tRNA(Ser)  (intracellular)
   Genes: E11023_03850 or MetaCyc_GJU4_770_MONOMER

17. L-serine:tRNASec ligase (AMP-forming), EC 6.1.1.11
   H(+) + ATP + L-serine + tRNA(Sec) <-> diphosphate(3-) + AMP + L-seryl-tRNA(Sec)  (intracellular)
   Genes: E11023_03850 or MetaCyc_GJU4_770_MONOMER

18. L-Valine:tRNAVal ligase (AMP-forming), EC 6.1.1.9
   H(+) + diphosphate(3-) + AMP + L-valyl-tRNA(Val) <-> L-valine zwitterion + ATP + tRNA(Val)  (intracellular)
   Genes: E11023_01555 or MetaCyc_GJU4_316_MONOMER

19. L-Alanine:tRNA(Ala) ligase (AMP-forming), EC 6.1.1.7
   H(+) + diphosphate(3-) + AMP + Ala-tRNA(Ala) <-> ATP + L-alanine zwitterion + tRNA(Ala)  (intracellular)
   Genes: E11023_03955 or MetaCyc_GJU4_794_MONOMER

20. L-Lysine:tRNALys ligase (AMP-forming), EC 6.1.1.6
   H(+) + ATP + L-lysinium(1+) + MNXM95609 <-> diphosphate(3-) + AMP + L-lysyl-tRNA(Lys)  (intracellular)
   Genes: E11023_04135 or MetaCyc_GJU4_830_MONOMER

21. L-Leucine:tRNA(Leu) ligase (AMP-forming), EC 6.1.1.4
   H(+) + diphosphate(3-) + AMP + Leu-tRNA(Leu) <-> L-leucine zwitterion + ATP + tRNA(Leu)  (intracellular)
   Genes: E11023_01075 or MetaCyc_GJU4_220_MONOMER

22. L-Threonine:tRNA(Thr) ligase (AMP-forming), EC 6.1.1.3
   H(+) + diphosphate(3-) + AMP + L-threonyl-tRNA(Thr) <-> L-threonine zwitterion + ATP + tRNA(Thr)  (intracellular)
   Genes: E11023_03050 or MetaCyc_GJU4_612_MONOMER

23. L-Tryptophan -tRNA(Trp) ligase (AMP-forming), EC 6.1.1.2
   H(+) + diphosphate(3-) + AMP + L-tryptophyl-tRNA(Trp) <-> ATP + tRNA(Trp) + L-tryptophan zwitterion  (intracellular)
   Genes: E11023_03070 or MetaCyc_GJU4_616_MONOMER

24. L-Tyrosine:tRNA(Tyr) ligase (AMP-forming), EC 6.1.1.1
   H(+) + diphosphate(3-) + AMP + L-tyrosyl-tRNA(Tyr) <-> ATP + L-tyrosine zwitterion + tRNA(Tyr)  (intracellular)
   Genes: E11023_00330 or MetaCyc_GJU4_66_MONOMER

25. L-proline:tRNA(Pro) ligase (AMP-forming), EC 6.1.1.15
   H(+) + diphosphate(3-) + AMP + L-prolyl-tRNA(Pro) <-> L-proline + ATP + tRNA(Pro)  (intracellular)
   Genes: E11023_02045 or MetaCyc_GJU4_415_MONOMER

26. L-Glutamate:tRNA(Gln) ligase (AMP-forming), EC 6.1.1.24
   H(+) + ATP + tRNA(Gln) + L-glutamate <-> diphosphate(3-) + AMP + L-glutamyl-tRNA(Glu)  (intracellular)
   Genes: MetaCyc_GJU4_472_MONOMER

Subsystem: Aminoacyl-tRNA biosynthesis